Pantothenate and CoA biosynthesis in Streptococcus pyogenes JRS4
Subsystem of 1150773.3 (emmamglass/PATHGENN), a genome-scale metabolic model of Streptococcus pyogenes JRS4. It holds 9 reactions and 7 genes.
The model file names no subsystems; reactions are grouped by the subsystem or pathway that their identifiers have in BiGG, VMH, KEGG or MetaCyc, so a group may be only a fragment of its pathway.
Gene identifiers with a prefix, such as spa:M6_Spy0678, appear to be sequence matches in KEGG and can belong to other species.

reaction | equation | compartment | EC | gene rule | PMID
(R)-Pantoate:NADP+ 2-oxidoreductase | Pantoate + NADP ⇌ 2-Dehydropantoate + NADPH + H+ | cytosol | 1.1.1.169 | spa:M6_Spy0678 | -
CoA:apo-[acyl-carrier-protein] pantetheinephosphotransferase | apo-ACP + CoA ⇌ Adenosine 3-5-bisphosphate + ACP | cytosol | 2.7.8.-, 2.7.8.7 | spm:spyM18_1872 | -
ATP:pantothenate 4'-phosphotransferase | Pantetheine + ATP ⇌ Phosphopantetheine + ADP + H+ | cytosol | 2.7.1.33, 2.7.1.34 | spy:SPy_1233 | -
Pantetheine-Phosphate Adenylyltransferase | ATP + Phosphopantetheine → PPi + Dephospho-CoA | cytosol | 2.7.7.3 | spy:SPy_1537 | -
Dephospho-Coa Kinase | ATP + Dephospho-CoA → ADP + CoA + H+ | cytosol | 2.7.1.24 | spm:spyM18_0556 | -
ATP:pantothenate 4'-phosphotransferase | PAN + ATP ⇌ ADP + H+ + 4-phosphopantothenate | cytosol | 2.7.1.33 | spy:SPy_1233 | -
(R)-4'-Phosphopantothenate:L-Cysteine Ligase | 4-phosphopantothenate + CTP + L-Cysteine → PPi + CMP + 2 H+ + (R)-4'-Phosphopantothenoyl-L-cysteine | cytosol | 6.3.2.5 | spa:M6_Spy0924 | -
N-[(R)-4'-Phosphopantothenoyl]-L-cysteine carboxy-lyase | (R)-4'-Phosphopantothenoyl-L-cysteine + H+ → Phosphopantetheine + CO2 | cytosol | 4.1.1.36 | spa:M6_Spy0925 | -
ATP:pantothenate 4'-phosphotransferase | N-Pantothenoylcysteine + ATP ⇌ ADP + H+ + (R)-4'-Phosphopantothenoyl-L-cysteine | cytosol | 2.7.1.33 | spy:SPy_1233 | -